Path2Models BMID000000141086: Fatty acid biosynthesis
Organism: Thermoanaerobacter pseudethanolicus (strain ATCC 33223 / 39E)
43 reactions and 8 genes.
The model assigns no subsystems; reactions are grouped by the KEGG pathway of their KEGG reaction, so a group may be only a fragment of its pathway. Arrows are two-way because the pipeline did not curate directions.

1. Hexadecanoyl-[acyl-carrier protein]:malonyl-CoA C-acyltransferase(decarboxylating, oxoacyl- and enoyl-reducing) (MNXR1835_i), EC 1.3.1.9, 2.3.1.86
   H(+) + NADH(2-) + trans-Hexadec-2-enoyl-[acp] <=> NAD(+) + palmitoyl-[acyl-carrier protein]  (intracellular)
   Genes: Teth39_1289
   KEGG R04969

2. R07762 (MNXR36453_i), EC 2.3.1.179, 2.3.1.199, 2.3.1.41
   CO(2) + 3-Oxostearoyl-[acp] + holo-[acyl-carrier protein] <=> carboxyacetyl-[acyl-carrier protein] + palmitoyl-[acyl-carrier protein]  (intracellular)
   Genes: Teth39_1285
   KEGG R07762

3. Hexadecanoyl-[acyl-carrier protein:malonyl-CoA C-acyltransferase(decarboxylating, oxoacyl- and enoyl-reducing and thioester-hydrolysing) (MNXR1836_i), EC 1.3.1.10, 2.3.1.85
   H(+) + trans-Hexadec-2-enoyl-[acp] + NADPH <=> NADP(+) + palmitoyl-[acyl-carrier protein]  (intracellular)
   Genes: Teth39_1289
   KEGG R04970

4. R07763 (MNXR192_i), EC 1.1.1.100
   H(+) + 3-Oxostearoyl-[acp] + NADPH <=> 3-Hydroxyoctadecanoyl-[acp] + NADP(+)  (intracellular)
   Genes: Teth39_1287 or Teth39_2190
   KEGG R07763

5. R07764 (MNXR148_i), EC 4.2.1.134
   H2O + (2E)-Octadecenoyl-[acp] <=> 3-Hydroxyoctadecanoyl-[acp]  (intracellular)
   Genes: Teth39_2089
   KEGG R07764

6. (3R)-3-Hydroxypalmitoyl-[acyl-carrier-protein]:NADP+ oxidoreductase (MNXR190_i), EC 1.1.1.100, 2.3.1.85, 2.3.1.86
   H(+) + 3-oxopalmitoyl-[acyl-carrier protein] + NADPH <=> (3R)-3-Hydroxypalmitoyl-[acyl-carrier protein] + NADP(+)  (intracellular)
   Genes: Teth39_1287 or Teth39_2190
   KEGG R04543

7. (3R)-3-Hydroxypalmitoyl-[acyl-carrier-protein] hydro-lyase (MNXR146_i), EC 2.3.1.85, 2.3.1.86, 4.2.1.59, 4.2.1.61
   H2O + trans-Hexadec-2-enoyl-[acp] <=> (3R)-3-Hydroxypalmitoyl-[acyl-carrier protein]  (intracellular)
   Genes: Teth39_2089
   KEGG R04544

8. (3R)-3-Hydroxytetradecanoyl-[acyl-carrier-protein]:NADP+ oxidoreductase (MNXR188_i), EC 1.1.1.100, 2.3.1.85, 2.3.1.86
   H(+) + 3-Oxotetradecanoyl-[acp] + NADPH <=> (3R)-3-Hydroxytetradecanoyl-[acyl-carrier protein] + NADP(+)  (intracellular)
   Genes: Teth39_1287 or Teth39_2190
   KEGG R04566

9. (3R)-3-Hydroxypalmitoyl-[acyl-carrier-protein] hydro-lyase (MNXR144_i), EC 2.3.1.85, 2.3.1.86, 4.2.1.59, 4.2.1.61
   H2O + trans-Tetradec-2-enoyl-[acp] <=> (3R)-3-Hydroxytetradecanoyl-[acyl-carrier protein]  (intracellular)
   Genes: Teth39_2089
   KEGG R04568

10. (3R)-3-Hydroxydodecanoyl-[acyl-carrier-protein]:NADP+ oxidoreductase (MNXR186_i), EC 1.1.1.100, 2.3.1.85, 2.3.1.86
   H(+) + 3-Oxododecanoyl-[acp] + NADPH <=> (R)-3-Hydroxydodecanoyl-[acp] + NADP(+)  (intracellular)
   Genes: Teth39_1287 or Teth39_2190
   KEGG R04964

11. (3R)-3-Hydroxybutanoyl-[acyl-carrier-protein] hydro-lyase (MNXR142_i), EC 2.3.1.85, 2.3.1.86, 4.2.1.58, 4.2.1.59, 4.2.1.60, 4.2.1.61
   H2O + trans-Dodec-2-enoyl-[acp] <=> (R)-3-Hydroxydodecanoyl-[acp]  (intracellular)
   Genes: Teth39_2089
   KEGG R04965

12. (3R)-3-Hydroxydecanoyl-[acyl-carrier-protein]:NADP+ oxidoreductase (MNXR185_i), EC 1.1.1.100, 2.3.1.85, 2.3.1.86
   H(+) + 3-Oxodecanoyl-[acp] + NADPH <=> (3R)-3-Hydroxydecanoyl-[acyl-carrier protein] + NADP(+)  (intracellular)
   Genes: Teth39_1287 or Teth39_2190
   KEGG R04534

13. (3R)-3-Hydroxybutanoyl-[acyl-carrier-protein] hydro-lyase (MNXR141_i), EC 2.3.1.85, 2.3.1.86, 4.2.1.58, 4.2.1.59, 4.2.1.60, 4.2.1.61
   H2O + trans-Dec-2-enoyl-[acp] <=> (3R)-3-Hydroxydecanoyl-[acyl-carrier protein]  (intracellular)
   Genes: Teth39_2089
   KEGG R04535

14. (3R)-3-Hydroxyoctanoyl-[acyl-carrier-protein]:NADP+ oxidoreductase (MNXR196_i), EC 1.1.1.100, 2.3.1.85, 2.3.1.86
   H(+) + 3-Oxooctanoyl-[acp] + NADPH <=> (3R)-3-Hydroxyoctanoyl-[acyl-carrier protein] + NADP(+)  (intracellular)
   Genes: Teth39_1287 or Teth39_2190
   KEGG R04536

15. (3R)-3-Hydroxybutanoyl-[acyl-carrier-protein] hydro-lyase (MNXR152_i), EC 2.3.1.85, 2.3.1.86, 4.2.1.58, 4.2.1.59, 4.2.1.61
   H2O + trans-Oct-2-enoyl-[acp] <=> (3R)-3-Hydroxyoctanoyl-[acyl-carrier protein]  (intracellular)
   Genes: Teth39_2089
   KEGG R04537

16. (3R)-3-Hydroxyhexanoyl-[acyl-carrier-protein]:NADP+ oxidoreductase (MNXR195_i), EC 1.1.1.100, 2.3.1.85, 2.3.1.86
   H(+) + 3-Oxohexanoyl-[acp] + NADPH <=> (R)-3-Hydroxyhexanoyl-[acp] + NADP(+)  (intracellular)
   Genes: Teth39_1287 or Teth39_2190
   KEGG R04953

17. (3R)-3-Hydroxybutanoyl-[acyl-carrier-protein] hydro-lyase (MNXR151_i), EC 2.3.1.85, 2.3.1.86, 4.2.1.58, 4.2.1.59
   H2O + trans-Hex-2-enoyl-[acp] <=> (R)-3-Hydroxyhexanoyl-[acp]  (intracellular)
   Genes: Teth39_2089
   KEGG R04954

18. (3R)-3-Hydroxybutanoyl-[acyl-carrier protein]:NADP+ oxidoreductase (MNXR15709_i), EC 1.1.1.100, 2.3.1.85, 2.3.1.86
   H(+) + acetoacetyl-[acyl-carrier protein] + NADPH <=> NADP(+) + (3R)-3-Hydroxybutanoyl-[acyl-carrier protein]  (intracellular)
   Genes: Teth39_1287 or Teth39_2190
   KEGG R04533

19. (3R)-3-Hydroxybutanoyl-[acyl-carrier-protein] hydro-lyase (MNXR7646_i), EC 4.2.1.58, 4.2.1.59
   H2O + But-2-enoyl-[acyl-carrier protein] <=> (3R)-3-Hydroxybutanoyl-[acyl-carrier protein]  (intracellular)
   Genes: Teth39_2089
   KEGG R04428

20. Tetradecanoyl-[acyl-carrier protein]:malonyl-CoA C-acyltransferase(decarboxylating, oxoacyl- and enoyl-reducing and thioester-hydrolysing) (MNXR1832_i), EC 1.3.1.10, 2.3.1.85
   H(+) + trans-Tetradec-2-enoyl-[acp] + NADPH <=> NADP(+) + myristoyl-[acyl-carrier protein]  (intracellular)
   Genes: Teth39_1289
   KEGG R04967

21. Tetradecanoyl-[acyl-carrier protein]:malonyl-CoA C-acyltransferase(decarboxylating, oxoacyl- and enoyl-reducing) (MNXR1831_i), EC 1.3.1.9, 2.3.1.86
   H(+) + NADH(2-) + trans-Tetradec-2-enoyl-[acp] <=> myristoyl-[acyl-carrier protein] + NAD(+)  (intracellular)
   Genes: Teth39_1289
   KEGG R04966

22. Tetradecanoyl-[acyl-carrier protein]:malonyl-[acyl-carrier-protein] C-acyltransferase (decarboxylating) (MNXR36129_i), EC 2.3.1.179, 2.3.1.180, 2.3.1.41, 2.3.1.85, 2.3.1.86
   CO(2) + 3-oxopalmitoyl-[acyl-carrier protein] + holo-[acyl-carrier protein] <=> carboxyacetyl-[acyl-carrier protein] + myristoyl-[acyl-carrier protein]  (intracellular)
   Genes: Teth39_1285
   KEGG R04968

23. Acyl-[acyl-carrier-protein]:malonyl-[acyl-carrier-protein] C-acyltransferase (decarboxylating) (MNXR36022_i), EC 2.3.1.179, 2.3.1.180, 2.3.1.41, 2.3.1.85, 2.3.1.86
   acetyl-[acyl-carrier protein] + carboxyacetyl-[acyl-carrier protein] <=> acetoacetyl-[acyl-carrier protein] + CO(2) + holo-[acyl-carrier protein]  (intracellular)
   Genes: Teth39_1290 or Teth39_1285
   KEGG R04355

24. acetyl-CoA:[acyl-carrier-protein] S-acetyltransferase (MNXR35617_i), EC 2.3.1.179, 2.3.1.180, 2.3.1.38, 2.3.1.41, 2.3.1.85, 2.3.1.86
   CoA + acetyl-[acyl-carrier protein] <=> acetyl-CoA(4-) + holo-[acyl-carrier protein]  (intracellular)
   Genes: Teth39_1290
   KEGG R01624

25. dodecanoyl-[acyl-carrier-protein]:malonyl-[acyl-carrier-protein] C-acyltransferase (decarboxylating) (MNXR54913_i), EC 2.3.1.179, 2.3.1.180, 2.3.1.41, 2.3.1.85, 2.3.1.86
   CO(2) + 3-Oxotetradecanoyl-[acp] + holo-[acyl-carrier protein] <=> carboxyacetyl-[acyl-carrier protein] + a dodecanoyl-[acp]  (intracellular)
   Genes: Teth39_1285
   KEGG R04726

26. Dodecanoyl-[acyl-carrier protein]:malonyl-CoA C-acyltransferase(decarboxylating, oxoacyl- and enoyl-reducing) (MNXR55308_i), EC 1.3.1.9, 2.3.1.86
   H(+) + NADH(2-) + trans-Dodec-2-enoyl-[acp] <=> a dodecanoyl-[acp] + NAD(+)  (intracellular)
   Genes: Teth39_1289
   KEGG R04724

27. Dodecanoyl-[acyl-carrier protein]: malonyl-CoA C-acyltransferase(decarboxylating, oxoacyl- and enoyl-reducing and thioester-hydrolysing) (MNXR55309_i), EC 1.3.1.10, 2.3.1.85
   H(+) + trans-Dodec-2-enoyl-[acp] + NADPH <=> NADP(+) + a dodecanoyl-[acp]  (intracellular)
   Genes: Teth39_1289
   KEGG R04725

28. Dodecanoyl-[acyl-carrier-protein] hydrolase (MNXR36855_i), EC 3.1.2.14, 3.1.2.21
   H2O + a dodecanoyl-[acp] <=> H(+) + laurate + holo-[acyl-carrier protein]  (intracellular)
   KEGG R04014

29. Decanoyl-[acyl-carrier protein]:malonyl-[acyl-carrier-protein] C-acyltransferase (decarboxylating) (MNXR36128_i), EC 2.3.1.179, 2.3.1.180, 2.3.1.41, 2.3.1.85, 2.3.1.86
   CO(2) + 3-Oxododecanoyl-[acp] + holo-[acyl-carrier protein] <=> decanoyl-[acyl-carrier protein] + carboxyacetyl-[acyl-carrier protein]  (intracellular)
   Genes: Teth39_1285
   KEGG R04963

30. Decanoyl-[acyl-carrier protein]:malonyl-CoA C-acyltransferase(decarboxylating, oxoacyl- and enoyl-reducing) (MNXR1825_i), EC 1.3.1.9, 2.3.1.86
   H(+) + NADH(2-) + trans-Dec-2-enoyl-[acp] <=> decanoyl-[acyl-carrier protein] + NAD(+)  (intracellular)
   Genes: Teth39_1289
   KEGG R04961

31. Decanoyl-[acyl-carrier protein]:malonyl-CoA C-acyltransferase(decarboxylating, oxoacyl- and enoyl-reducing and thioester-hydrolysing) (MNXR1826_i), EC 1.3.1.10, 2.3.1.85
   H(+) + trans-Dec-2-enoyl-[acp] + NADPH <=> decanoyl-[acyl-carrier protein] + NADP(+)  (intracellular)
   Genes: Teth39_1289
   KEGG R04962

32. Octanoyl-[acyl-carrier protein]:malonyl-CoA C-acyltransferase(decarboxylating, oxoacyl- and enoyl-reducing and thioester-hydrolysing) (MNXR1848_i), EC 1.3.1.10, 2.3.1.85
   H(+) + trans-Oct-2-enoyl-[acp] + NADPH <=> NADP(+) + octanoyl-[acyl-carrier protein]  (intracellular)
   Genes: Teth39_1289
   KEGG R04959

33. Hexanoyl-[acyl-carrier protein]:oxoacyl- and enoyl-reducing and thioester-hydrolysing) (MNXR1846_i), EC 1.3.1.10, 2.3.1.85
   H(+) + trans-Hex-2-enoyl-[acp] + NADPH <=> Hexanoyl-[acp] + NADP(+)  (intracellular)
   Genes: Teth39_1289
   KEGG R04956

34. Hexanoyl-[acyl-carrier protein]:malonyl-CoA C-acyltransferase(decarboxylating, oxoacyl- and enoyl-reducing) (MNXR1845_i), EC 1.3.1.9, 2.3.1.86
   H(+) + NADH(2-) + trans-Hex-2-enoyl-[acp] <=> Hexanoyl-[acp] + NAD(+)  (intracellular)
   Genes: Teth39_1289
   KEGG R04955

35. hexanoyl-[acyl-carrier protein]:malonyl-[acyl-carrier-protein] C-acyltransferase (decarboxylating) (MNXR36126_i), EC 2.3.1.179, 2.3.1.180, 2.3.1.41, 2.3.1.85, 2.3.1.86
   CO(2) + 3-Oxooctanoyl-[acp] + holo-[acyl-carrier protein] <=> carboxyacetyl-[acyl-carrier protein] + Hexanoyl-[acp]  (intracellular)
   Genes: Teth39_1285
   KEGG R04957

36. Octanoyl-[acyl-carrier protein]:malonyl-[acyl-carrier-protein] C-acyltransferase (decarboxylating) (MNXR36127_i), EC 2.3.1.179, 2.3.1.180, 2.3.1.41, 2.3.1.85, 2.3.1.86
   CO(2) + 3-Oxodecanoyl-[acp] + holo-[acyl-carrier protein] <=> carboxyacetyl-[acyl-carrier protein] + octanoyl-[acyl-carrier protein]  (intracellular)
   Genes: Teth39_1285
   KEGG R04960

37. butyryl-[acyl-carrier protein]:malonyl-[acyl-carrier-protein] C-acyltransferase (decarboxylating) (MNXR36125_i), EC 2.3.1.179, 2.3.1.180, 2.3.1.41, 2.3.1.85, 2.3.1.86
   CO(2) + 3-Oxohexanoyl-[acp] + holo-[acyl-carrier protein] <=> carboxyacetyl-[acyl-carrier protein] + Butyryl-[acp]  (intracellular)
   Genes: Teth39_1285
   KEGG R04952

38. Butyryl-[acyl-carrier protein]:malonyl-CoA C-acyltransferase(decarboxylating, oxoacyl- and enoyl-reducing) (MNXR1843_i), EC 1.3.1.9, 2.3.1.86
   H(+) + NADH(2-) + But-2-enoyl-[acyl-carrier protein] <=> Butyryl-[acp] + NAD(+)  (intracellular)
   Genes: Teth39_1289
   KEGG R04429

39. Butyryl-[acyl-carrier protein]:malonyl-CoA C-acyltransferase(decarboxylating, oxoacyl- and enoyl-reducing and thioester-hydrolysing) (MNXR1844_i), EC 1.3.1.10
   H(+) + But-2-enoyl-[acyl-carrier protein] + NADPH <=> Butyryl-[acp] + NADP(+)  (intracellular)
   Genes: Teth39_1289
   KEGG R04430

40. Octanoyl-[acyl-carrier protein]:malonyl-CoA C-acyltransferase(decarboxylating, oxoacyl- and enoyl-reducing) (MNXR1847_i), EC 1.3.1.9, 2.3.1.86
   H(+) + NADH(2-) + trans-Oct-2-enoyl-[acp] <=> NAD(+) + octanoyl-[acyl-carrier protein]  (intracellular)
   Genes: Teth39_1289
   KEGG R04958

41. R07765 (MNXR1839_i), EC 1.3.1.93
   H(+) + NADH(2-) + (2E)-Octadecenoyl-[acp] <=> Octadecanoyl-[acyl-carrier protein] + NAD(+)  (intracellular)
   Genes: Teth39_1289
   KEGG R07765

42. Malonyl-CoA:[acyl-carrier-protein] S-malonyltransferase (MNXR35619_i), EC 2.3.1.0, 2.3.1.39, 2.3.1.85, 2.3.1.86
   CoA + carboxyacetyl-[acyl-carrier protein] <=> malonyl-CoA(5-) + holo-[acyl-carrier protein]  (intracellular)
   Genes: Teth39_1288
   KEGG R01626

43. Palmitate:CoA ligase (AMP-forming) (MNXR2003_i), EC 6.2.1.12, 6.2.1.3
   diphosphate(3-) + AMP + palmitoyl-CoA <=> palmitate + CoA + ATP  (intracellular)
   Genes: Teth39_0579
   KEGG R01280